blankName (saracardoso/Metabolic_Models): Pantothenate and CoA biosynthesis
Organism: Homo sapiens
19 reactions and 15 genes.

1. MAR04715, EC 2.7.1.33, 2.7.1.34
   ATP + pantetheine => ADP + H+ + phosphopantetheine  (mitochondria)
   Genes: PANK3 or PANK2 or PANK1 or PANK4
   Evidence: PMID 13163064, 15105273, 15659606 Closed in the default model.

2. MAR04734, EC 2.7.7.3
   ATP + H+ + phosphopantetheine => dephospho-CoA + PPi  (mitochondria)
   Genes: COASY
   Evidence: PMID 11923312, 11994049, 13163064, 15893380

3. MAR04058, EC 2.7.1.24
   ATP + dephospho-CoA => ADP + CoA + H+  (mitochondria)
   Genes: COASY
   Evidence: PMID 11923312, 11994049, 13163064, 15893380

4. MAR04731, EC 2.7.1.33
   (R)-4-phosphopantothenoyl-cysteine + ADP + H+ <=> ATP + N-pantothenoylcysteine  (mitochondria)
   Genes: PANK3 or PANK2 or PANK1 or PANK4
   Evidence: PMID 10625688, 13630913, 15105273, 15659606, 16040613

5. MAR04733, EC 4.1.1.36
   (R)-4-phosphopantothenoyl-cysteine + H+ => CO2 + phosphopantetheine  (mitochondria)
   Genes: PPCDC
   Evidence: PMID 11923312, 13630913, 15893380, 4459135, 6061681

6. MAR07731, EC 3.1.3.2
   CoA + H2O => dephospho-CoA + Pi  (lysosome)
   Genes: ACP2

7. MAR03871, EC 2.7.1.24
   ATP + dephospho-CoA => ADP + CoA + H+  (cytosol)
   Genes: COASY
   Evidence: PMID 11923312, 11994049, 13163064, 15893380

8. MAR04498, EC 3.1.4.14
   [ACP] + H2O => apo-[ACP] + H+ + phosphopantetheine  (cytosol)
   Evidence: PMID 220505, 5671058

9. MAR04500, EC 2.7.8.-
   apo-[ACP] + CoA => [ACP] + H+ + PAP  (cytosol)
   Genes: AASDHPPT
   Evidence: PMID 12815048, 4561013

10. MAR04727, EC 2.7.7.3
   ATP + H+ + phosphopantetheine <=> dephospho-CoA + PPi  (cytosol)
   Genes: COASY
   Evidence: PMID 11923312, 11994049, 13163064, 15893380

11. MAR04732, EC 3.6.1.9
   dephospho-CoA + H2O => AMP + 2 H+ + phosphopantetheine  (cytosol)
   Genes: ENPP3 or ENPP1
   Evidence: PMID 11579996, 11946484 Closed in the default model.

12. MAR08792
   H2O + phosphopantetheine => pantetheine + Pi  (cytosol)

13. MAR04714, EC 2.7.1.33, 2.7.1.34
   ATP + pantetheine => ADP + H+ + phosphopantetheine  (cytosol)
   Genes: PANK3 or PANK2 or PANK1 or PANK4
   Evidence: PMID 13163064, 15105273, 15659606 Closed in the default model.

14. MAR04717, EC 3.5.1.92
   H2O + pantetheine <=> cysteamine + pantothenate  (cytosol)
   Genes: VNN1 or VNN2
   Evidence: PMID 13163064

15. MAR04718, EC 2.7.1.33
   ATP + pantothenate => ADP + D-4-phosphopantothenate + H+  (cytosol)
   Genes: PANK3 or PANK2 or PANK1 or PANK4
   Evidence: PMID 10625688, 11923312, 13630913, 15105273, 15659606, 15893380, 16040613, 17242360, 2995137, 2999132, 4337331, 7084227

16. MAR04723, EC 6.3.2.5
   CTP + cysteine + D-4-phosphopantothenate => (R)-4-phosphopantothenoyl-cysteine + CMP + H+ + PPi  (cytosol)
   Genes: PPCS
   Evidence: PMID 11923312, 12906824, 15893380

17. MAR04725, EC 4.1.1.36
   (R)-4-phosphopantothenoyl-cysteine + H+ => CO2 + phosphopantetheine  (cytosol)
   Genes: PPCDC
   Evidence: PMID 11923312, 13630913, 15893380, 4459135, 6061681

18. MAR04730, EC 2.7.1.33
   (R)-4-phosphopantothenoyl-cysteine + ADP + H+ <=> ATP + N-pantothenoylcysteine  (cytosol)
   Genes: PANK3 or PANK2 or PANK1 or PANK4
   Evidence: PMID 10625688, 13630913, 15105273, 15659606, 16040613

19. MAR04716, EC 4.1.1.30
   H+ + N-pantothenoylcysteine => CO2 + pantetheine  (cytosol)
   Genes: GCDH or SYCE2
   Evidence: PMID 13163064 Closed in the default model.

Genes: COASY, AASDHPPT, PANK3, PANK2, PANK1, PANK4, GCDH, SYCE2, VNN1, VNN2, PPCS, PPCDC, ENPP3, ENPP1, ACP2